A KEGG organism pathway
Organism: Rickettsia endosymbiont of Cimex lectularius (Prokaryotes > Bacteria > Alphaproteobacteria > Rickettsia)
Derived from the reference map by orthology, which does not show that the pathway is active here.

Reaction sequence 1:
1. UMP <=> UDP. ATP + UMP <=> ADP + UDP (R00158, EC 2.7.4.22). Catalysed by uridylate kinase: pyrH (LF884_06410).
2. UDP <=> UTP. ATP + UDP <=> ADP + UTP (R00156, EC 2.7.4.6). Catalysed by nucleoside-diphosphate kinase: ndk (LF884_00115).
3. UTP => CTP. ATP + UTP + Ammonia <=> ADP + Orthophosphate + CTP (R00571, EC 6.3.4.2). Catalysed by CTP synthase: LF884_07515. Alternatively: ATP + UTP + L-Glutamine + H2O <=> ADP + Orthophosphate + CTP + L-Glutamate (R00573, EC 6.3.4.2). Catalysed by CTP synthase: LF884_07515.
4. CTP <=> CDP. ATP + CDP <=> ADP + CTP (R00570, EC 2.7.4.6). Catalysed by nucleoside-diphosphate kinase: ndk.

Reaction sequence 2:
1. Octanoyl-[acp] => [Lipoyl-carrier protein E2]-N6-octanoyl-L-lysine. Octanoyl-[acp] + Lipoyl-carrier protein E2 <=> [Lipoyl-carrier protein E2]-N6-octanoyl-L-lysine + Acyl-carrier protein (R12427, EC 2.3.1.181). Catalysed by lipoyl(octanoyl) transferase: lipB (LF884_00155).
2. [Lipoyl-carrier protein E2]-N6-octanoyl-L-lysine => Enzyme N6-(dihydrolipoyl)lysine. [Lipoyl-carrier protein E2]-N6-octanoyl-L-lysine + [Fe-S] cluster scaffold protein carrying a [4Fe-4S]2+ cluster + 2 S-Adenosyl-L-methionine + 2 Reduced [2Fe-2S] ferredoxin + 8 H+ <=> Enzyme N6-(dihydrolipoyl)lysine + [Fe-S] cluster scaffold protein + 2 Hydrogen sulfide + 4 Fe2+ + 2 L-Methionine + 2 5'-Deoxyadenosine + 2 Oxidized [2Fe-2S] ferredoxin (R12423, EC 2.8.1.8). Catalysed by lipoyl synthase: lipA (LF884_05125).
3. From the substrate of step 1: Octanoyl-[acp] => [Glycine cleavage system H]-N6-octanoyl-L-lysine. Octanoyl-[acp] + Glycine cleavage system H <=> [Glycine cleavage system H]-N6-octanoyl-L-lysine + Acyl-carrier protein (R12428, EC 2.3.1.181). Catalysed by lipoyl(octanoyl) transferase: lipB.
4. [Glycine cleavage system H]-N6-octanoyl-L-lysine => Dihydrolipoylprotein. [Glycine cleavage system H]-N6-octanoyl-L-lysine + [Fe-S] cluster scaffold protein carrying a [4Fe-4S]2+ cluster + 2 S-Adenosyl-L-methionine + 2 Reduced [2Fe-2S] ferredoxin + 8 H+ <=> Dihydrolipoylprotein + [Fe-S] cluster scaffold protein + 2 Hydrogen sulfide + 4 Fe2+ + 2 L-Methionine + 2 5'-Deoxyadenosine + 2 Oxidized [2Fe-2S] ferredoxin (R12424, EC 2.8.1.8). Catalysed by lipoyl synthase: lipA.

Reaction sequence 3 (genes listed for only part of it):
1. Malonyl-[acyl-carrier protein] => Malonyl-[acp] methyl ester. Reaction R09543. No gene is listed for this step.
2. Malonyl-[acp] methyl ester => 3-Ketoglutaryl-[acp] methyl ester. Malonyl-[acp] methyl ester + Malonyl-[acyl-carrier protein] <=> 3-Ketoglutaryl-[acp] methyl ester + CO2 + Acyl-carrier protein (R10115, EC 2.3.1.179). Catalysed by 3-oxoacyl-[acyl-carrier-protein] synthase II: fabF (LF884_06195).
3. 3-Ketoglutaryl-[acp] methyl ester => 3-Hydroxyglutaryl-[acp] methyl ester. 3-Ketoglutaryl-[acp] methyl ester + NADPH + H+ <=> 3-Hydroxyglutaryl-[acp] methyl ester + NADP+ (R10116, EC 1.1.1.100). Catalysed by 3-oxoacyl-[acyl-carrier protein] reductase: fabG (LF884_00650).
4. 3-Hydroxyglutaryl-[acp] methyl ester => Enoylglutaryl-[acp] methyl ester. 3-Hydroxyglutaryl-[acp] methyl ester <=> Enoylglutaryl-[acp] methyl ester + H2O (R10117, EC 4.2.1.59). Catalysed by 3-hydroxyacyl-[acyl-carrier-protein] dehydratase: fabZ (LF884_05075).
5. Enoylglutaryl-[acp] methyl ester => Glutaryl-[acp] methyl ester. Enoylglutaryl-[acp] methyl ester + NADPH + H+ <=> Glutaryl-[acp] methyl ester + NADP+ (R10118, EC 1.3.1.10). Catalysed by enoyl-[acyl-carrier protein] reductase I: LF884_03505.
6. Glutaryl-[acp] methyl ester => 3-Ketopimeloyl-[acp] methyl ester. Glutaryl-[acp] methyl ester + Malonyl-[acyl-carrier protein] <=> 3-Ketopimeloyl-[acp] methyl ester + CO2 + Acyl-carrier protein (R10119, EC 2.3.1.179). Catalysed by 3-oxoacyl-[acyl-carrier-protein] synthase II: fabF.
7. 3-Ketopimeloyl-[acp] methyl ester => 3-Hydroxypimeloyl-[acp] methyl ester. 3-Ketopimeloyl-[acp] methyl ester + NADPH + H+ <=> 3-Hydroxypimeloyl-[acp] methyl ester + NADP+ (R10120, EC 1.1.1.100). Catalysed by 3-oxoacyl-[acyl-carrier protein] reductase: fabG.
8. 3-Hydroxypimeloyl-[acp] methyl ester => Enoylpimeloyl-[acp] methyl ester. 3-Hydroxypimeloyl-[acp] methyl ester <=> Enoylpimeloyl-[acp] methyl ester + H2O (R10121, EC 4.2.1.59). Catalysed by 3-hydroxyacyl-[acyl-carrier-protein] dehydratase: fabZ.
9. Enoylpimeloyl-[acp] methyl ester => Pimeloyl-[acyl-carrier protein] methyl ester. Enoylpimeloyl-[acp] methyl ester + NADPH + H+ <=> Pimeloyl-[acyl-carrier protein] methyl ester + NADP+ (R10122, EC 1.3.1.10). Catalysed by enoyl-[acyl-carrier protein] reductase I: LF884_03505.
10. Pimeloyl-[acyl-carrier protein] methyl ester => Pimeloyl-[acyl-carrier protein]. Reaction R09725. No gene is listed for this step.

Reaction sequence 4 (genes listed for only part of it):
1. Chorismate <=> 4-Hydroxybenzoate. Reaction R01302. No gene is listed for this step.
2. 4-Hydroxybenzoate + all-trans-Polyprenyl diphosphate => 4-Hydroxy-3-polyprenylbenzoate. all-trans-Polyprenyl diphosphate + 4-Hydroxybenzoate <=> 4-Hydroxy-3-polyprenylbenzoate + Diphosphate (R05000, EC 2.5.1.39). Catalysed by 4-hydroxybenzoate polyprenyltransferase: ubiA (LF884_06630).
3. 4-Hydroxy-3-polyprenylbenzoate => 2-Polyprenylphenol. 2-Polyprenylphenol + CO2 <=> 4-Hydroxy-3-polyprenylbenzoate (R04985, EC 4.1.1.98). Catalysed by 4-hydroxy-3-polyprenylbenzoate decarboxylase: LF884_01560; flavin prenyltransferase: LF884_06010.
4. 2-Polyprenylphenol => 2-Polyprenyl-6-hydroxyphenol. Reaction R08768. No gene is listed for this step.
5. 2-Polyprenyl-6-hydroxyphenol => 2-Polyprenyl-6-methoxyphenol. 2-Polyprenyl-6-hydroxyphenol + S-Adenosyl-L-methionine <=> 2-Polyprenyl-6-methoxyphenol + S-Adenosyl-L-homocysteine (R08769, EC 2.1.1.222). Catalysed by 2-polyprenyl-6-hydroxyphenyl methylase / 3-demethylubiquinone-9 3-methyltransferase: ubiG (LF884_03135).
6. 2-Polyprenyl-6-methoxyphenol => 2-Methoxy-6-all-trans-polyprenyl-1,4-benzoquinol. 2-Polyprenyl-6-methoxyphenol + Oxygen <=> 2-Methoxy-6-all-trans-polyprenyl-1,4-benzoquinol + H2O (R12658, EC 1.14.13.-). Catalysed by 2-octaprenyl-6-methoxyphenol hydroxylase: LF884_05850.
7. 2-Methoxy-6-all-trans-polyprenyl-1,4-benzoquinol => 5-Methoxy-2-methyl-3-(all-trans-polyprenyl)benzene-1,4-diol. S-Adenosyl-L-methionine + 2-Methoxy-6-all-trans-polyprenyl-1,4-benzoquinol <=> S-Adenosyl-L-homocysteine + 5-Methoxy-2-methyl-3-(all-trans-polyprenyl)benzene-1,4-diol (R09737, EC 2.1.1.201). Catalysed by demethylmenaquinone methyltransferase / 2-methoxy-6-polyprenyl-1,4-benzoquinol methylase: ubiE (LF884_03160).
8. 5-Methoxy-2-methyl-3-(all-trans-polyprenyl)benzene-1,4-diol => 3-Demethylubiquinol. 5-Methoxy-2-methyl-3-(all-trans-polyprenyl)benzene-1,4-diol + Reduced acceptor + Oxygen <=> 3-Demethylubiquinol + Acceptor + H2O (R12067, EC 1.14.99.60). Catalysed by 3-demethoxyubiquinol 3-hydroxylase: LF884_07010.
9. 3-Demethylubiquinol => Ubiquinol. S-Adenosyl-L-methionine + 3-Demethylubiquinol <=> S-Adenosyl-L-homocysteine + Ubiquinol (R12657, EC 2.1.1.64). Catalysed by 2-polyprenyl-6-hydroxyphenyl methylase / 3-demethylubiquinone-9 3-methyltransferase: ubiG.

Reaction sequence 5 (genes listed for only part of it):
1. L-Glutamate => L-Glutamyl-tRNA(Glu). tRNA(Glu) + L-Glutamate + ATP <=> L-Glutamyl-tRNA(Glu) + Diphosphate + AMP (R05578, EC 6.1.1.17). Catalysed by glutamyl-tRNA synthetase: LF884_01260, gltX (LF884_03130).
2. L-Glutamyl-tRNA(Glu) => (S)-4-Amino-5-oxopentanoate. Reaction R04109. No gene is listed for this step.
3. (S)-4-Amino-5-oxopentanoate => 5-Aminolevulinate. Reaction R02272. No gene is listed for this step.
4. 5-Aminolevulinate => Porphobilinogen. 2 5-Aminolevulinate <=> Porphobilinogen + 2 H2O (R00036, EC 4.2.1.24). Catalysed by porphobilinogen synthase: hemB (LF884_03060).
5. Porphobilinogen => Hydroxymethylbilane. 4 Porphobilinogen + H2O <=> Hydroxymethylbilane + 4 Ammonia (R00084, EC 2.5.1.61). Catalysed by hydroxymethylbilane synthase: hemC (LF884_01225).
6. Hydroxymethylbilane => Uroporphyrinogen III. Reaction R03165. No gene is listed for this step.
7. Uroporphyrinogen III => Coproporphyrinogen III. Uroporphyrinogen III <=> Coproporphyrinogen III + 4 CO2 (R03197, EC 4.1.1.37). Catalysed by uroporphyrinogen decarboxylase: hemE (LF884_07175).
8. Coproporphyrinogen III => Protoporphyrinogen IX. Coproporphyrinogen III + Oxygen <=> Protoporphyrinogen IX + 2 CO2 + 2 H2O (R03220, EC 1.3.3.3). Catalysed by coproporphyrinogen III oxidase: hemF (LF884_07295).
9. Protoporphyrinogen IX => Protoporphyrin. Protoporphyrinogen IX + 3 Acceptor <=> Protoporphyrin + 3 Reduced acceptor (R12605, EC 1.3.99.-). Catalysed by protoporphyrinogen IX oxidase: hemJ (LF884_07165).
10. Protoporphyrin => Heme. Protoporphyrin + Fe2+ <=> Heme + 2 H+ (R00310, EC 4.98.1.1). Catalysed by protoporphyrin/coproporphyrin ferrochelatase: hemH (LF884_07170).

Reaction sequence 6 (genes listed for only part of it):
1. Tetrahydrofolate => 5,10-Methylenetetrahydrofolate. 5,10-Methylenetetrahydrofolate + Glycine + H2O <=> Tetrahydrofolate + L-Serine (R00945, EC 2.1.2.1). Catalysed by glycine hydroxymethyltransferase: LF884_03460.
2. 5,10-Methylenetetrahydrofolate <=> 5,10-Methenyltetrahydrofolate. 5,10-Methylenetetrahydrofolate + NADP+ <=> 5,10-Methenyltetrahydrofolate + NADPH (R01220, EC 1.5.1.5). Catalysed by methylenetetrahydrofolate dehydrogenase (NADP+) / methenyltetrahydrofolate cyclohydrolase: LF884_05915.
3. 5,10-Methenyltetrahydrofolate <=> 10-Formyltetrahydrofolate. 5,10-Methenyltetrahydrofolate + H2O <=> 10-Formyltetrahydrofolate + H+ (R01655, EC 3.5.4.9). Catalysed by methylenetetrahydrofolate dehydrogenase (NADP+) / methenyltetrahydrofolate cyclohydrolase: LF884_05915.
4. 10-Formyltetrahydrofolate => Tetrahydrofolate. Reaction R00943. No gene is listed for this step.

Reaction sequence 7 (genes listed for only part of it):
1. IMP => N6-(1,2-Dicarboxyethyl)-AMP. Reaction R01135. No gene is listed for this step.
2. N6-(1,2-Dicarboxyethyl)-AMP => AMP. Reaction R01083. No gene is listed for this step.
3. AMP => ADP. ATP + AMP <=> 2 ADP (R00127, EC 2.7.4.3). Catalysed by adenylate kinase: LF884_05700.
4. ADP => ATP. ATP + NDP <=> ADP + Nucleoside triphosphate (R00331, EC 2.7.4.6). Catalysed by nucleoside-diphosphate kinase: ndk.

Further reactions:
- Demethylmenaquinol => Menaquinol. Demethylmenaquinol + S-Adenosyl-L-methionine <=> Menaquinol + S-Adenosyl-L-homocysteine (R09736, EC 2.1.1.163). Catalysed by demethylmenaquinone methyltransferase / 2-methoxy-6-polyprenyl-1,4-benzoquinol methylase: ubiE.
- Coproporphyrin III => Fe-coproporphyrin III. Fe-coproporphyrin III + 2 H+ <=> Coproporphyrin III + Fe2+ (R11329, EC 4.99.1.9). Catalysed by protoporphyrin/coproporphyrin ferrochelatase: hemH.
- Glycine => 5-Aminolevulinate. Succinyl-CoA + Glycine <=> 5-Aminolevulinate + CoA + CO2 (R00830, EC 2.3.1.37). Catalysed by 5-aminolevulinate synthase: hemA (LF884_07405).
- UDP-glucose => UDP-glucuronate. UDP-glucose + H2O + 2 NAD+ <=> UDP-glucuronate + 2 NADH + 2 H+ (R00286, EC 1.1.1.22). Catalysed by UDPglucose 6-dehydrogenase: LF884_00275.
- (2R)-O-Phospho-3-sulfolactate => (2R)-3-Sulfolactate. (2R)-O-Phospho-3-sulfolactate + H2O <=> (2R)-3-Sulfolactate + Orthophosphate (R05789, EC 3.1.3.71). Catalysed by 2-phosphosulfolactate phosphatase: LF884_02350.
- L-Valine <=> 3-Methyl-2-oxobutanoic acid. L-Valine + 2-Oxoglutarate <=> 3-Methyl-2-oxobutanoic acid + L-Glutamate (R01214, EC 2.6.1.42). Catalysed by branched-chain amino acid aminotransferase: LF884_00205.
- Dephospho-CoA => CoA. ATP + Dephospho-CoA <=> ADP + CoA (R00130, EC 2.7.1.24). Catalysed by dephospho-CoA kinase: coaE (LF884_00400).
- Heme => Heme O. Heme + H2O + trans,trans-Farnesyl diphosphate <=> Heme O + Diphosphate (R07411, EC 2.5.1.141). Catalysed by heme o synthase: cyoE (LF884_00145).
- Heme O => Heme A. Heme O + H2O + 2 Acceptor <=> Heme A + 2 Reduced acceptor (R07412, EC 1.17.99.9). Catalysed by heme a synthase: LF884_04800.
- GTP => 7,8-Dihydroneopterin 3'-triphosphate. GTP + H2O <=> 7,8-Dihydroneopterin 3'-triphosphate + Formate (R00424, EC 3.5.4.16). Catalysed by GTP cyclohydrolase IA: folE (LF884_04815).
- 7,8-Dihydroneopterin 3'-triphosphate => 6-Pyruvoyltetrahydropterin. 7,8-Dihydroneopterin 3'-triphosphate <=> 6-Pyruvoyltetrahydropterin + Triphosphate (R04286, EC 4.2.3.12). Catalysed by 6-pyruvoyltetrahydropterin/6-carboxytetrahydropterin synthase: LF884_02670.
- NAD+ => NADP+. ATP + NAD+ <=> ADP + NADP+ (R00104, EC 2.7.1.23). Catalysed by NAD+ kinase: LF884_03670.
- Enzyme N6-(dihydrolipoyl)lysine <=> Enzyme N6-(lipoyl)lysine. Enzyme N6-(dihydrolipoyl)lysine + NAD+ <=> Enzyme N6-(lipoyl)lysine + NADH + H+ (R07618, EC 1.8.1.4). Catalysed by dihydrolipoyl dehydrogenase: lpdA (LF884_01665), lpdA (LF884_04740).
- L-Methionine => S-Adenosyl-L-methionine. Orthophosphate + Diphosphate + S-Adenosyl-L-methionine <=> ATP + L-Methionine + H2O (R00177, EC 2.5.1.6). Catalysed by S-adenosylmethionine synthetase: metK (LF884_05160).
- L-Cysteine => [Enzyme]-S-sulfanylcysteine. [Enzyme]-cysteine + L-Cysteine <=> [Enzyme]-S-sulfanylcysteine + L-Alanine (R07460, EC 2.8.1.7). Catalysed by cysteine desulfurase: LF884_07730, LF884_07735.

The pathway described above: Biosynthesis of cofactors - Rickettsia endosymbiont of Cimex lectularius
KEGG pathway rex01240
Class: Pathway map

Modules complete in this genome:
- Pyrimidine ribonucleotide biosynthesis, UMP => UDP/UTP,CDP/CTP (M00052)
- Lipoic acid biosynthesis, plants and bacteria, octanoyl-ACP => dihydrolipoyl-E2/H (M00881)
